Biosynthesis of nucleotide sugars - Catenovulum adriaticum
KEGG pathway catt01250
Organism: Catenovulum adriaticum (Prokaryotes > Bacteria > other Gammaproteobacteria > Catenovulum)
The steps and any description are KEGG's general ones. This genome's genes are matched to them by orthology.
Class: Pathway map

[UDP-MurNAc biosynthesis, Fru-6P => UDP-MurNAc (module M00995, complete in this genome)]
(1) D-Fructose 6-phosphate => D-Glucosamine 6-phosphate. L-Glutamine + D-Fructose 6-phosphate <=> L-Glutamate + D-Glucosamine 6-phosphate (R00768, EC 2.6.1.16). Catalysed by glutamine---fructose-6-phosphate transaminase (isomerizing): OLW01_13290, glmS (OLW01_13840).
(2) D-Glucosamine 6-phosphate => alpha-D-Glucosamine 1-phosphate. alpha-D-Glucosamine 1-phosphate <=> D-Glucosamine 6-phosphate (R02060, EC 5.4.2.10). Catalysed by phosphoglucosamine mutase: glmM (OLW01_03205).
(3) alpha-D-Glucosamine 1-phosphate => N-Acetyl-alpha-D-glucosamine 1-phosphate. Acetyl-CoA + alpha-D-Glucosamine 1-phosphate <=> CoA + N-Acetyl-alpha-D-glucosamine 1-phosphate (R05332, EC 2.3.1.157). Catalysed by bifunctional UDP-N-acetylglucosamine pyrophosphorylase / glucosamine-1-phosphate N-acetyltransferase: glmU (OLW01_13855).
(4) N-Acetyl-alpha-D-glucosamine 1-phosphate => UDP-N-acetyl-alpha-D-glucosamine. UTP + N-Acetyl-alpha-D-glucosamine 1-phosphate <=> Diphosphate + UDP-N-acetyl-alpha-D-glucosamine (R00416, EC 2.7.7.23). Catalysed by bifunctional UDP-N-acetylglucosamine pyrophosphorylase / glucosamine-1-phosphate N-acetyltransferase: glmU.
(5) UDP-N-acetyl-alpha-D-glucosamine => UDP-N-acetyl-3-(1-carboxyvinyl)-D-glucosamine. Phosphoenolpyruvate + UDP-N-acetyl-alpha-D-glucosamine <=> UDP-N-acetyl-3-(1-carboxyvinyl)-D-glucosamine + Orthophosphate (R00660, EC 2.5.1.7). Catalysed by UDP-N-acetylglucosamine 1-carboxyvinyltransferase: murA (OLW01_01585).
(6) UDP-N-acetyl-3-(1-carboxyvinyl)-D-glucosamine => UDP-N-acetylmuramate. UDP-N-acetylmuramate + NAD+ <=> UDP-N-acetyl-3-(1-carboxyvinyl)-D-glucosamine + NADH + H+ (R03191, EC 1.3.1.98). Catalysed by UDP-N-acetylmuramate dehydrogenase: murB (OLW01_02155). Alternatively: UDP-N-acetylmuramate + NADP+ <=> UDP-N-acetyl-3-(1-carboxyvinyl)-D-glucosamine + NADPH + H+ (R03192, EC 1.3.1.98). Catalysed by UDP-N-acetylmuramate dehydrogenase: murB.

[CMP-KDO biosynthesis, ribulose-5P => CMP-KDO (module M00063, complete in this genome)]
(1) D-Ribulose 5-phosphate => D-Arabinose 5-phosphate. D-Arabinose 5-phosphate <=> D-Ribulose 5-phosphate (R01530, EC 5.3.1.13). Catalysed by arabinose-5-phosphate isomerase: OLW01_01545.
(2) D-Arabinose 5-phosphate => 3-Deoxy-D-manno-octulosonate 8-phosphate. 3-Deoxy-D-manno-octulosonate 8-phosphate + Orthophosphate <=> Phosphoenolpyruvate + D-Arabinose 5-phosphate + H2O (R03254, EC 2.5.1.55). Catalysed by 2-dehydro-3-deoxyphosphooctonate aldolase (KDO 8-P synthase): kdsA (OLW01_06605).
(3) 3-Deoxy-D-manno-octulosonate 8-phosphate => 3-Deoxy-D-manno-octulosonate. 3-Deoxy-D-manno-octulosonate 8-phosphate + H2O <=> 3-Deoxy-D-manno-octulosonate + Orthophosphate (R03350, EC 3.1.3.45). Catalysed by 3-deoxy-D-manno-octulosonate 8-phosphate phosphatase (KDO 8-P phosphatase): kdsC (OLW01_01540).
(4) 3-Deoxy-D-manno-octulosonate => CMP-3-deoxy-D-manno-octulosonate. CTP + 3-Deoxy-D-manno-octulosonate <=> Diphosphate + CMP-3-deoxy-D-manno-octulosonate (R03351, EC 2.7.7.38). Catalysed by 3-deoxy-manno-octulosonate cytidylyltransferase (CMP-KDO synthetase): kdsB (OLW01_05170).

[UDP-MurNAc biosynthesis, anhMurNAc => UDP-MurNAc (module M00996, complete in this genome)]
(1) 1,6-Anhydro-N-acetyl-beta-muramate => N-Acetylmuramic acid 6-phosphate. ATP + 1,6-Anhydro-N-acetyl-beta-muramate + H2O <=> ADP + N-Acetylmuramic acid 6-phosphate (R12755, EC 2.7.1.170). Catalysed by anhydro-N-acetylmuramic acid kinase: OLW01_09845.
(2) N-Acetylmuramic acid 6-phosphate => N-Acetylmuramate. N-Acetylmuramic acid 6-phosphate + H2O <=> N-Acetylmuramate + Orthophosphate (R11785, EC 3.1.3.105). Catalysed by N-acetyl-D-muramate 6-phosphate phosphatase: OLW01_06400.
(3) N-Acetylmuramate => N-Acetylmuramic acid alpha-1-phosphate. N-Acetylmuramate + ATP <=> N-Acetylmuramic acid alpha-1-phosphate + ADP (R11024, EC 2.7.1.221). Catalysed by N-acetylmuramate 1-kinase: OLW01_00735.
(4) N-Acetylmuramic acid alpha-1-phosphate => UDP-N-acetylmuramate. N-Acetylmuramic acid alpha-1-phosphate + UTP <=> UDP-N-acetylmuramate + Diphosphate (R11025, EC 2.7.7.99). Catalysed by N-acetyl-alpha-D-muramate 1-phosphate uridylyltransferase: OLW01_00730.

[UDP-Glc biosynthesis, Glc => UDP-Glc (module M00549, complete in this genome)]
(1) alpha-D-Glucose => alpha-D-Glucose 6-phosphate. ATP + alpha-D-Glucose <=> ADP + alpha-D-Glucose 6-phosphate (R01786, EC 2.7.1.2). Catalysed by glucokinase: OLW01_07865.
(2) alpha-D-Glucose 6-phosphate => D-Glucose 1-phosphate. D-Glucose 1-phosphate <=> alpha-D-Glucose 6-phosphate (R00959, EC 5.4.2.2). Catalysed by phosphoglucomutase: pgm (OLW01_06295); phosphomannomutase / phosphoglucomutase: OLW01_01920.
(3) D-Glucose 1-phosphate => UDP-glucose. UTP + D-Glucose 1-phosphate <=> Diphosphate + UDP-glucose (R00289, EC 2.7.7.9). Catalysed by UTP--glucose-1-phosphate uridylyltransferase: galU (OLW01_01735).

[UDP-Gal biosynthesis, Gal => UDP-Gal (module M00554, complete in this genome)]
(1) alpha-D-Galactose => alpha-D-Galactose 1-phosphate. ATP + alpha-D-Galactose <=> ADP + alpha-D-Galactose 1-phosphate (R01092, EC 2.7.1.6). Catalysed by galactokinase: galK (OLW01_07475).
(2) alpha-D-Galactose 1-phosphate => UDP-alpha-D-galactose. UDP-glucose + alpha-D-Galactose 1-phosphate <=> D-Glucose 1-phosphate + UDP-alpha-D-galactose (R00955, EC 2.7.7.12). Catalysed by UDPglucose--hexose-1-phosphate uridylyltransferase: OLW01_07480.

[UDP-GlcA/GalA biosynthesis, UDP-Glc => UDP-GlcA => UDP-GalA (module M00999, complete in this genome)]
(1) UDP-glucose => UDP-glucuronate. UDP-glucose + H2O + 2 NAD+ <=> UDP-glucuronate + 2 NADH + 2 H+ (R00286, EC 1.1.1.22). Catalysed by UDPglucose 6-dehydrogenase: OLW01_10645.
(2) UDP-glucuronate <=> UDP-D-galacturonate (R01385, EC 5.1.3.6). Catalysed by UDP-glucuronate 4-epimerase: OLW01_09265, OLW01_09890.

[ADP-LDmanHep biosynthesis, sedoheptulose-7P => ADP-LDmanHep (module M00064, partly present)]
(1) Sedoheptulose 7-phosphate <=> D-glycero-beta-D-manno-Heptose 7-phosphate (R05645, EC 5.3.1.28). Catalysed by D-sedoheptulose 7-phosphate isomerase: OLW01_10980.
(2) D-glycero-beta-D-manno-Heptose 7-phosphate => D-glycero-beta-D-manno-Heptose 1,7-bisphosphate. ATP + D-glycero-beta-D-manno-Heptose 7-phosphate <=> ADP + D-glycero-beta-D-manno-Heptose 1,7-bisphosphate (R05646, EC 2.7.1.167). Catalysed by D-beta-D-heptose 7-phosphate kinase / D-beta-D-heptose 1-phosphate adenosyltransferase: hldE (OLW01_10975).
(3) D-glycero-beta-D-manno-Heptose 1,7-bisphosphate => D-glycero-beta-D-manno-Heptose 1-phosphate. D-glycero-beta-D-manno-Heptose 1,7-bisphosphate + H2O <=> D-glycero-beta-D-manno-Heptose 1-phosphate + Orthophosphate (R05647, EC 3.1.3.82). Catalysed by D-glycero-D-manno-heptose 1,7-bisphosphate phosphatase: gmhB (OLW01_10950).
(4) D-glycero-beta-D-manno-Heptose 1-phosphate => ADP-D-glycero-beta-D-manno-heptose. ATP + D-glycero-beta-D-manno-Heptose 1-phosphate <=> Diphosphate + ADP-D-glycero-beta-D-manno-heptose (R05644, EC 2.7.7.70). Catalysed by D-beta-D-heptose 7-phosphate kinase / D-beta-D-heptose 1-phosphate adenosyltransferase: hldE.
(5) ADP-D-glycero-beta-D-manno-heptose => ADP-L-glycero-beta-D-manno-heptose. Reaction R05176. No gene is listed for this step.

[dTDP-L-Rha biosynthesis, Glc-1P => dTDP-L-Rha (module M00793, partly present)]
(1) D-Glucose 1-phosphate => dTDP-glucose. dTTP + D-Glucose 1-phosphate <=> Diphosphate + dTDP-glucose (R02328, EC 2.7.7.24). Catalysed by glucose-1-phosphate thymidylyltransferase: rfbA (OLW01_09325).
(2) dTDP-glucose => dTDP-4-oxo-6-deoxy-D-glucose. dTDP-glucose <=> dTDP-4-oxo-6-deoxy-D-glucose + H2O (R06513, EC 4.2.1.46). Catalysed by dTDP-glucose 4,6-dehydratase: rfbB (OLW01_09330).
(3) dTDP-4-oxo-6-deoxy-D-glucose => dTDP-4-dehydro-beta-L-rhamnose. Reaction R06514. No gene is listed for this step.
(4) dTDP-4-dehydro-beta-L-rhamnose => dTDP-L-rhamnose. Reaction R02777. No gene is listed for this step.

[GDP-DDmanHep biosynthesis, sedoheptulose-7P => GDP-DDmanHep (module M01028, partly present)]
(1) Sedoheptulose 7-phosphate <=> D-glycero-alpha-D-manno-Heptose 7-phosphate (R09769, EC 5.3.1.28). Catalysed by D-sedoheptulose 7-phosphate isomerase: OLW01_10980.
(2) D-glycero-alpha-D-manno-Heptose 7-phosphate => D-glycero-alpha-D-manno-Heptose 1,7-bisphosphate. Reaction R09770. No gene is listed for this step.
(3) D-glycero-alpha-D-manno-Heptose 1,7-bisphosphate => D-glycero-alpha-D-manno-Heptose 1-phosphate. D-glycero-alpha-D-manno-Heptose 1,7-bisphosphate + H2O <=> D-glycero-alpha-D-manno-Heptose 1-phosphate + Orthophosphate (R09771, EC 3.1.3.83). Catalysed by D-glycero-D-manno-heptose 1,7-bisphosphate phosphatase: gmhB.
(4) D-glycero-alpha-D-manno-Heptose 1-phosphate => GDP-D-glycero-alpha-D-manno-heptose. Reaction R09772. No gene is listed for this step.

[GDP-Man biosynthesis, Man => GDP-Man (module M01015, partly present)]
(1) D-Mannose => D-Mannose 6-phosphate. Reaction R01326. No gene is listed for this step.
(2) D-Mannose 6-phosphate <=> D-Mannose 1-phosphate (R01818, EC 5.4.2.8). Catalysed by phosphomannomutase: OLW01_09215; phosphomannomutase / phosphoglucomutase: OLW01_01920.
(3) D-Mannose 1-phosphate => GDP-mannose. GTP + D-Mannose 1-phosphate <=> Diphosphate + GDP-mannose (R00885, EC 2.7.7.13). Catalysed by mannose-1-phosphate guanylyltransferase: OLW01_09270, OLW01_10650.

[Further reactions]
  UDP-N-acetyl-alpha-D-glucosamine => UDP-2-acetamido-2,6-dideoxy-beta-L-arabino-hexos-4-ulose. UDP-N-acetyl-alpha-D-glucosamine <=> UDP-2-acetamido-2,6-dideoxy-beta-L-arabino-hexos-4-ulose + H2O (R09697, EC 4.2.1.115). Catalysed by UDP-N-acetylglucosamine 4,6-dehydratase: pseB (OLW01_04310).
  Pseudaminic acid => CMP-pseudaminic acid. Pseudaminic acid + CTP <=> CMP-pseudaminic acid + Diphosphate (R09843, EC 2.7.7.81). Catalysed by pseudaminic acid cytidylyltransferase: pseF (OLW01_04320).
  UDP-glucose <=> UDP-alpha-D-galactose (R00291, EC 5.1.3.2). Catalysed by UDP-glucose 4-epimerase: galE (OLW01_07465), galE (OLW01_09885).
  D-Glucose 1-phosphate => ADP-glucose. ATP + D-Glucose 1-phosphate <=> Diphosphate + ADP-glucose (R00948, EC 2.7.7.27). Catalysed by glucose-1-phosphate adenylyltransferase: glgC (OLW01_02290).
  alpha-D-Glucose 6-phosphate <=> D-Fructose 6-phosphate (R13199, EC 5.3.1.9). Catalysed by glucose-6-phosphate isomerase: pgi (OLW01_08865).
  N-Acetyl-D-glucosamine => N-Acetyl-alpha-D-glucosamine 1-phosphate. N-Acetyl-D-glucosamine + ATP <=> N-Acetyl-alpha-D-glucosamine 1-phosphate + ADP (R08968, EC 2.7.1.162, 2.7.1.-). Catalysed by N-acetylmuramate 1-kinase: OLW01_00735.
  D-Fructose => D-Fructose 6-phosphate. ATP + D-Fructose <=> ADP + D-Fructose 6-phosphate (R00760, EC 2.7.1.4). Catalysed by fructokinase: OLW01_14730.

[Modules complete in this genome]
  CMP-KDO biosynthesis, ribulose-5P => CMP-KDO (M00063)
  UDP-Glc biosynthesis, Glc => UDP-Glc (M00549)
  UDP-Gal biosynthesis, Gal => UDP-Gal (M00554)
  UDP-GlcNAc biosynthesis, prokaryotes, Fru-6P => UDP-GlcNAc (M00909)
  UDP-MurNAc biosynthesis, Fru-6P => UDP-MurNAc (M00995)
  UDP-GlcA/GalA biosynthesis, UDP-Glc => UDP-GlcA => UDP-GalA (M00999)
  UDP-MurNAc biosynthesis, anhMurNAc => UDP-MurNAc (M00996)
